GLU transport in Acinetobacter baumannii strain 470.1738
Subsystem of iCN718 strain model 470.1738, a genome-scale metabolic model of Acinetobacter baumannii strain 470.1738. It holds 3 reactions and 6 genes.

1. L-glutamate transport via ABC system (GLUabc), EC 3.6.3.21
   ATP C10H12N5O13P3 [cytosol] + L-Glutamate [extracellular space] + H2O [cytosol] → ADP C10H12N5O10P2 [cytosol] + L-Glutamate [cytosol] + H+ [cytosol] + Phosphate [cytosol]
   Genes: artP [ABAYE2158] and ABAYE2160 and ABAYE2161 and ABAYE2159

2. Intracellular transport (GLUtr)
   L-Glutamate [cytosol] → L-Glutamate [endoplasmic reticulum]

3. Na+/glutamate symport (GLUt4)
   L-Glutamate [extracellular space] + Sodium [extracellular space] → L-Glutamate [cytosol] + Sodium [cytosol]
   Genes: ABAYE1309 or ABAYE2187